Butirosin and neomycin biosynthesis in Haloterrigena turkmenica (strain ATCC 51198 / DSM 5511 / NCIMB 13204 / VKM B-1734)
Subsystem of Path2Models BMID000000140444, a genome-scale metabolic model of Haloterrigena turkmenica (strain ATCC 51198 / DSM 5511 / NCIMB 13204 / VKM B-1734). It holds 3 reactions and 8 genes.
The model assigns no subsystems; reactions are grouped by the KEGG pathway of their KEGG reaction, so a group may be only a fragment of its pathway. Arrows are two-way because the pipeline did not curate directions.

1. ATP:D-glucose 6-phosphotransferase (MNXR2720_i), EC 2.7.1.1, 2.7.1.2
   H(+) + beta-D-glucose 6-phosphate(2-) + ADP ⇌ ATP + D-glucopyranose  (intracellular)
   Genes: HTUR_RS15155 [Htur_3069]

2. FMNH2:NADP+ oxidoreductase (MNXR55424_i), EC 1.5.1.-, 1.5.1.29, 1.5.1.38, 1.5.1.39
   2 H(+) + flavin mononucleotide + NADPH ⇌ FMNH2 + NADP(+)  (intracellular)
   Genes: MetaCyc_GH7B_2160_MONOMER or MetaCyc_GH7B_3815_MONOMER

3. FMNH2:NAD+ oxidoreductase (MNXR55427_i), EC 1.5.1.-, 1.5.1.29, 1.5.1.39, 1.5.1.41, 1.5.1.42
   2 H(+) + NADH(2-) + flavin mononucleotide ⇌ FMNH2 + NAD(+)  (intracellular)
   Genes: MetaCyc_GH7B_3913_MONOMER or MetaCyc_GH7B_3923_MONOMER or MetaCyc_GH7B_1555_MONOMER or MetaCyc_GH7B_3425_MONOMER or MetaCyc_GH7B_3806_MONOMER